Benzoate degradation in Streptococcus sanguinis SK150
Subsystem of AGORA2 Streptococcus sanguinis SK150, a genome-scale metabolic model of Streptococcus sanguinis SK150, version 2.01. It holds 3 reactions and 4 genes.

1. 4-oxalocrotonate tautomerase (2HMCOXT), EC 5.3.2.6
   2-Hydroxymuconate <-> 4-Oxalocrotonate  (cytosol)
   Genes: WP_002897588.1 or HMPREF9383_RS04710
   MetaNetX MNXR59574

2. 4-Carboxy-2-hydroxymuconate semialdehyde Hydrolase (CHMSAH)
   4-Carboxy-2-hydroxymuconate semialdehyde + H2O <-> 4-Carboxy-2-oxo-4-pentenoate + Formate + H+  (cytosol)
   Genes: HMPREF9383_RS01470

3. 4-carboxymuconolactone decarboxylase (CMLDC), EC 4.1.1.44
   2-Carboxy-2,5-dihydro-5-oxofuran-2-acetate + H+ -> 5-Oxo-4,5-dihydrofuran-2-acetate + CO2  (cytosol)
   Genes: WP_002910344.1
   MetaNetX MNXR228

Genes: WP_002897588.1, HMPREF9383_RS04710, HMPREF9383_RS01470, WP_002910344.1